One subsystem of acIB-AMD-6 (celawson87/reverseEcology), a genome-scale metabolic model of an organism or community that the file does not name: 3 reactions and 3 genes.
The model file names no subsystems; reactions are grouped by the subsystem or pathway that their identifiers have in BiGG, VMH, KEGG or MetaCyc, so a group may be only a fragment of its pathway.

- deoxyribose-5-phosphate <=> Acetaldehyde + Glyceraldehyde3-phosphate in the cytosol. 2-Deoxy-D-ribose-5-phosphate acetaldehyde-lyase (EC 4.1.2.4), encoded by acIB-AMD-6_CDS_581.
- Glyceraldehyde3-phosphate + Sedoheptulose7-phosphate <=> ribose-5-phosphate + D-Xylulose5-phosphate in the cytosol. Sedoheptulose-7-phosphate:D-glyceraldehyde-3-phosphate (EC 2.2.1.1), encoded by acIB-AMD-6_CDS_615.
- Glyceraldehyde3-phosphate + Sedoheptulose7-phosphate <=> D-fructose-6-phosphate + D-Erythrose4-phosphate in the cytosol. Sedoheptulose-7-phosphate:D-glyceraldehyde-3-phosphate (EC 2.2.1.2), encoded by acIB-AMD-6_CDS_616.

Subsystem: Pentose phosphate pathway